Cardiolipin Biosynthesis CL(i-12:0/15:0/i-17:0/i-19:0) (SMP0232559)

Organism: Homo sapiens
Category: Metabolite Pathway / Metabolic

Description
Cardiolipin (CL) is an important component of the inner mitochondrial membrane where it constitutes about 20% of the total lipid composition. It is essential for the optimal function of numerous enzymes that are involved in mitochondrial energy metabolism (Wikipedia). Cardiolipin biosynthesis occurs mainly in the mitochondria, but there also exists an alternative synthesis route for CDP-diacylglycerol that takes place in the endoplasmic reticulum. This second route may supplement this pathway. All membrane-localized enzymes are coloured dark green in the image. First, dihydroxyacetone phosphate (or glycerone phosphate) from glycolysis is used by the cytosolic enzyme glycerol-3-phosphate dehydrogenase [NAD(+)] to synthesize sn-glycerol 3-phosphate. Second, the mitochondrial outer membrane enzyme glycerol-3-phosphate acyltransferase esterifies an acyl-group to the sn-1 position of sn-glycerol 3-phosphate to form 1-acyl-sn-glycerol 3-phosphate (lysophosphatidic acid or LPA). Third, the enzyme 1-acyl-sn-glycerol-3-phosphate acyltransferase converts LPA into phosphatidic acid (PA or 1,2-diacyl-sn-glycerol 3-phosphate) by esterifying an acyl-group to the sn-2 position of the glycerol backbone. PA is then transferred to the inner mitochondrial membrane to continue cardiolipin synthesis. Fourth, magnesium-dependent phosphatidate cytidylyltransferase catalyzes the conversion of PA into CDP-diacylglycerol. Fifth, CDP-diacylglycerol--glycerol-3-phosphate 3-phosphatidyltransferase synthesizes phosphatidylglycerophosphate (PGP). Sixth, phosphatidylglycerophosphatase and protein-tyrosine phosphatase dephosphorylates PGP to form phosphatidylglycerol (PG). Last, cardiolipin synthase catalyzes the synthesis of cardiolipin by transferring a phosphatidyl group from a second CDP-diacylglycerol to PG. It requires a divalent metal cation cofactor.

Proteins
Glycerol-3-phosphate dehydrogenase [NAD(+)], cytoplasmic (GPD1, P21695); 1-Acyl-sn-glycerol-3-phosphate acyltransferase epsilon (AGPAT5, Q9NUQ2); Phosphatidate cytidylyltransferase 2 (CDS2, O95674); CDP-diacylglycerol--glycerol-3-phosphate 3-phosphatidyltransferase, mitochondrial (PGS1, Q32NB8); Phosphatidylglycerophosphatase and protein-tyrosine phosphatase 1 (PTPMT1, Q8WUK0); Cardiolipin synthase (CRLS1, Q9UJA2); Glycerol-3-phosphate acyltransferase

Genes in the diagram
GPAM

Metabolites
CDP-DG(i-17:0/i-19:0); Coenzyme A; Cytidine monophosphate; Cytidine triphosphate; Dihydroxyacetone phosphate; Glycerol 3-phosphate; Hydrogen Ion; Isododecanoyl-CoA; LysoPA(i-12:0/0:0); NAD; NADH; Pentadecanoyl-CoA; PG(16:0/16:0); Phosphate; Pyrophosphate; Water

Reactions among these elements
1. Dihydroxyacetone phosphate + NADH => Glycerol 3-phosphate + NAD; catalyst: Glycerol-3-phosphate dehydrogenase [NAD(+)], cytoplasmic (GPD1)
2. Isododecanoyl-CoA + Glycerol 3-phosphate => Coenzyme A + LysoPA(i-12:0/0:0); catalyst: Glycerol-3-phosphate acyltransferase (GPAM)

References
PMID 16678169, PMID 21173190, PMID 22409430, PMID 18238778, PMID 16460752, PMID 24549054, PMID 7772607, PMID 14702039, PMID 17974005